Transport, Inner Membrane in secondary endosymbiont of Heteropsylla cubana
Subsystem of KBase model GCF_000287355.1, a genome-scale metabolic model of secondary endosymbiont of Heteropsylla cubana. It holds 13 reactions and 5 genes.
The model file names no subsystems; reactions are grouped by the subsystem or pathway that their identifiers have in BiGG, VMH, KEGG or MetaCyc, so a group may be only a fragment of its pathway.

1. D-glucosamine transport via PEP:Pyr PTS (rxn05569_c0)
   Phosphoenolpyruvate [cytosol] + GLUM [extracellular space] ⇌ Pyruvate [cytosol] + D-Glucosamine phosphate [cytosol]
   Genes: A35E_RS01055

2. D-fructose transport via PEP:Pyr PTS (rxn05560_c0)
   Phosphoenolpyruvate [cytosol] + D-Fructose [extracellular space] ⇌ Pyruvate [cytosol] + D-fructose-1-phosphate [cytosol]
   Genes: A35E_RS01055

3. mannitol transport via PEP:Pyr PTS (rxn05617_c0)
   Phosphoenolpyruvate [cytosol] + D-Mannitol [extracellular space] ⇌ Pyruvate [cytosol] + D-mannitol-1-phosphate [cytosol]
   Genes: A35E_RS01055

4. maltose transport via PEP:Pyr PTS (rxn05607_c0)
   Phosphoenolpyruvate [cytosol] + Maltose [extracellular space] ⇌ Pyruvate [cytosol] + maltose-6-phosphate [cytosol]
   Genes: A35E_RS01055

5. sucrose transport via PEP:Pyr PTS (rxn05655_c0)
   Phosphoenolpyruvate [cytosol] + Sucrose [extracellular space] ⇌ Pyruvate [cytosol] + 6-Phosphosucrose [cytosol]
   Genes: A35E_RS01055

6. Galactitol transport via PEP:Pyr PTS (rxn05567_c0)
   Phosphoenolpyruvate [cytosol] + Dulcose [extracellular space] ⇌ Pyruvate [cytosol] + Galactitol 1-phosphate [cytosol]
   Genes: A35E_RS01055

7. N-Acetyl-D-glucosamine transport via PEP:Pyr PTS (rxn05485_c0)
   Phosphoenolpyruvate [cytosol] + N-Acetyl-D-glucosamine [extracellular space] ⇌ Pyruvate [cytosol] + N-Acetyl-D-glucosamine 6-phosphate [cytosol]
   Genes: A35E_RS01055

8. arbutin transport via PEP:Pyr PTS (rxn05501_c0)
   Phosphoenolpyruvate [cytosol] + Ursin [extracellular space] ⇌ Pyruvate [cytosol] + Arbutin-6P [cytosol]
   Genes: A35E_RS01055

9. D-sorbitol transport via PEP:Pyr PTS (rxn10184_c0)
   Phosphoenolpyruvate [cytosol] + Sorbitol [extracellular space] ⇌ Pyruvate [cytosol] + Sorbitol 6-phosphate [cytosol]
   Genes: A35E_RS01055

10. D-mannose transport via PEP:Pyr PTS (rxn05610_c0)
   Phosphoenolpyruvate [cytosol] + D-Mannose [extracellular space] ⇌ Pyruvate [cytosol] + D-mannose-6-phosphate [cytosol]
   Genes: A35E_RS02465 or (A35E_RS02460 and A35E_RS01055 and A35E_RS02455)

11. D-glucose transport via PEP:Pyr PTS (rxn05226_c0)
   D-Glucose [extracellular space] + Phosphoenolpyruvate [cytosol] ⇌ Pyruvate [cytosol] + D-glucose-6-phosphate [cytosol]
   Genes: A35E_RS01055

12. trehalose transport via PEP:Pyr PTS (rxn02005_c0)
   Phosphoenolpyruvate [cytosol] + TRHL [extracellular space] ⇌ Pyruvate [cytosol] + Trehalose 6-phosphate [cytosol]
   Genes: A35E_RS01055

13. manganese transport in via proton symport (rxn05618_c0), EC 2.A.55.-.-
   Mn2+ [extracellular space] + H+ [extracellular space] → Mn2+ [cytosol] + H+ [cytosol]
   Genes: A35E_RS00370